chorismate biosynthesis from 3-dehydroquinate in an organism or community that the file does not name
Subsystem of filtered-Reactions.tbl (DriesClose/Validation-PaRMMoSaHN), a genome-scale metabolic model of an organism or community that the file does not name. It holds 6 reactions and 5 genes.

1. ATP:shikimate 3-phosphotransferase, EC 2.7.1.71
   ATP + Shikimate => H+ + ADP + 3-phosphoshikimate  (cytosol)
   Genes: KDHFCO_09955

2. Phosphoenolpyruvate:3-phosphoshikimate 5-O-(1-carboxyvinyl)-transferase, EC 2.5.1.19
   Phosphoenolpyruvate + 3-phosphoshikimate <=> Phosphate + 5-O--1-Carboxyvinyl-3-phosphoshikimate  (cytosol)
   Genes: KDHFCO_09960

3. 5-O-(1-Carboxyvinyl)-3-phosphoshikimate phosphate-lyase (chorismate-forming), EC 4.2.3.5, 4.6.1.4
   5-O--1-Carboxyvinyl-3-phosphoshikimate => Phosphate + Chorismate  (cytosol)
   Genes: KDHFCO_10010

4. Shikimate:NADP+ 3-oxidoreductase, EC 1.1.1.25
   NADP + Shikimate <=> H+ + NADPH + 3-Dehydroshikimate  (cytosol)
   Genes: KDHFCO_10035

5. Shikimate:NADP+ 5-oxidoreductase, EC 1.1.1.25
   NADP + Shikimate <=> H+ + NADPH + 5-Dehydroshikimate  (cytosol)
   Genes: KDHFCO_10035

6. 3-Dehydroquinate hydro-lyase, EC 4.2.1.10
   5-Dehydroquinate => H2O + 3-Dehydroshikimate  (cytosol)
   Genes: KDHFCO_04120